204.182 (emmamglass/ProbioticsAndWomensHealth): Nitrotoluene degradation
Organism: Campylobacter showae
3 reactions and 1 gene.
The model file names no subsystems; reactions are grouped by the subsystem or pathway that their identifiers have in BiGG, VMH, KEGG or MetaCyc, so a group may be only a fragment of its pathway.
Identifiers like mrs:Murru_2698 are KEGG genes, often of other species, which seem to stand in for this genome's matching genes.

1. rxn07804, EC 1.-.-.-
   Trinitrotoluene + 2 NADPH + 2 H+ <-> 4-Hydroxylamino-2,6-dinitrotoluene + H2O + 2 NADP  (cytosol)
   Genes: mrs:Murru_2698

2. rxn07807, EC 1.-.-.-
   2 NADH + 2 H+ + Trinitrotoluene <-> H2O + 2 NAD + 4-Hydroxylamino-2,6-dinitrotoluene  (cytosol)
   Genes: mrs:Murru_2698

3. rxn07832, EC 1.-.-.-
   2 NADH + 2 H+ + Trinitrotoluene <-> 2-Hydroxylamino-4,6-dinitrotoluene + H2O + 2 NAD  (cytosol)
   Genes: mrs:Murru_2698